Cardiolipin Biosynthesis CL(i-13:0/i-16:0/i-15:0/a-17:0) (SMP0058350, PW059275)

Organism: Homo sapiens
Category: Disease

Description
Cardiolipin (CL) is an important component of the inner mitochondrial membrane where it constitutes about 20% of the total lipid composition. It is essential for the optimal function of numerous enzymes that are involved in mitochondrial energy metabolism. (Wikipedia) Cardiolipin biosynthesis occurs mainly in the mitochondria, but there also exists an alternative synthesis route for CDP-diacylglycerol that takes place in the endoplasmic reticulum. This second route may supplement this pathway. All membrane-localized enzymes are coloured dark green in the image. First, dihydroxyacetone phosphate (or glycerone phosphate) from glycolysis is used by the cytosolic enzyme glycerol-3-phosphate dehydrogenase [NAD(+)] to synthesize sn-glycerol 3-phosphate. Second, the mitochondrial outer membrane enzyme glycerol-3-phosphate acyltransferase esterifies an acyl-group to the sn-1 position of sn-glycerol 3-phosphate to form 1-acyl-sn-glycerol 3-phosphate (lysophosphatidic acid or LPA). Third, the enzyme 1-acyl-sn-glycerol-3-phosphate acyltransferase converts LPA into phosphatidic acid (PA or 1,2-diacyl-sn-glycerol 3-phosphate) by esterifying an acyl-group to the sn-2 position of the glycerol backbone. PA is then transferred to the inner mitochondrial membrane to continue cardiolipin synthesis. Fourth, magnesium-dependent phosphatidate cytidylyltransferase catalyzes the conversion of PA into CDP-diacylglycerol. Fifth, CDP-diacylglycerol--glycerol-3-phosphate 3-phosphatidyltransferase synthesizes phosphatidylglycerophosphate (PGP). Sixth, phosphatidylglycerophosphatase and protein-tyrosine phosphatase dephosphorylates PGP to form phosphatidylglycerol (PG). Last, cardiolipin synthase catalyzes the synthesis of cardiolipin by transferring a phosphatidyl group from a second CDP-diacylglycerol to PG. It requires a divalent metal cation cofactor. Newly synthesized cardiolipins undergo remodeling, a process carried out by the enzyme tafazzin. A mutated tafazzin gene disrupts this post-synthetic remodeling and causes Barth syndrome (BTHS), an X-linked human disease (PMID: 16973164). BTHS patients seem to lack acyl specificity and consequently, many potential cardiolipin species can exist (PMID: 16226238).

Steps
1. NADH + Dihydroxyacetone phosphate + Hydrogen Ion => NAD + Glycerol 3-phosphate; catalysed by Glycerol-3-phosphate dehydrogenase [NAD(+)], cytoplasmic (GPD1)
2. Isotridecanoyl-CoA + Glycerol 3-phosphate => Coenzyme A + LPA(i-13:0/0:0); catalysed by Glycerol-3-phosphate acyltransferase 1, mitochondrial (GPAM)
3. LPA(i-13:0/0:0) + Isohexadecanoyl-CoA => Coenzyme A + PA(i-13:0/i-16:0); catalysed by 1-acyl-sn-glycerol-3-phosphate acyltransferase epsilon (AGPAT5)
4. PA(i-13:0/i-16:0) + Cytidine triphosphate => CDP-DG(i-13:0/i-16:0) + Pyrophosphate; catalysed by Phosphatidate cytidylyltransferase 2 (CDS2); EC 2.7.7.41
5. CDP-DG(i-13:0/i-16:0) + Glycerol 3-phosphate => Cytidine monophosphate + PGP(i-13:0/i-16:0); catalysed by CDP-diacylglycerol--glycerol-3-phosphate 3-phosphatidyltransferase, mitochondrial (PGS1); EC 2.7.8.5
6. Water + PGP(i-13:0/i-16:0) => PG(i-13:0/i-16:0) + Phosphate; catalysed by Phosphatidylglycerophosphatase and protein-tyrosine phosphatase 1 (PTPMT1)
7. PG(i-13:0/i-16:0) + CDP-DG(i-15:0/a-17:0) => Cytidine monophosphate + CL(i-13:0/i-16:0/i-15:0/a-17:0); catalysed by Cardiolipin synthase (CRLS1)

Linked pathways
Glycolysis via Dihydroxyacetone phosphate

Proteins
Phosphatidate cytidylyltransferase 2 (CDS2, O95674); Cardiolipin synthase (CRLS1, Q9UJA2); CDP-diacylglycerol--glycerol-3-phosphate 3-phosphatidyltransferase, mitochondrial (PGS1, Q32NB8); Glycerol-3-phosphate acyltransferase 1, mitochondrial (GPAM, Q9HCL2); Glycerol-3-phosphate dehydrogenase [NAD(+)], cytoplasmic (GPD1, P21695); Phosphatidylglycerophosphatase and protein-tyrosine phosphatase 1 (PTPMT1, Q8WUK0); 1-acyl-sn-glycerol-3-phosphate acyltransferase epsilon (AGPAT5, Q9NUQ2)

Metabolites
CDP-DG(i-13:0/i-16:0); CDP-DG(i-15:0/a-17:0); CL(i-13:0/i-16:0/i-15:0/a-17:0); Coenzyme A; Cytidine monophosphate; Cytidine triphosphate; Dihydroxyacetone phosphate; Glycerol 3-phosphate; Hydrogen Ion; Isohexadecanoyl-CoA; Isotridecanoyl-CoA; LPA(i-13:0/0:0); NAD; NADH; PA(i-13:0/i-16:0); PG(i-13:0/i-16:0); PGP(i-13:0/i-16:0); Phosphate; Pyrophosphate; Water

References
PMID 16678169, PMID 21173190, PMID 22409430, PMID 18238778, PMID 16460752, PMID 24549054, PMID 7772607, PMID 14702039, PMID 17974005